D-glucarate degradation II in an organism or community that the file does not name
Subsystem of CG (cumbof/muODE), a genome-scale metabolic model of an organism or community that the file does not name. It holds 4 reactions and 5 genes.

1. D-Glucarate hydro-lyase (rxn01989_c0), EC 4.2.1.40
   D-Glucarate → H2O + 5-Dehydro-4-deoxy-D-glucarate  (cytosol)
   Genes: CP102272_1_3446 or CP102272_1_3447
   KEGG R02752; MetaNetX MNXR100220

2. 5-Dehydro-4-deoxy-D-glucarate hydro-lyase (decarboxylating) (rxn01634_c0), EC 4.2.1.41
   H+ + 5-Dehydro-4-deoxy-D-glucarate → H2O + CO2 + 2,5-Dioxopentanoate  (cytosol)
   KEGG R02279; MetaNetX MNXR107425

3. 2,5-dioxopentanoate:NADP+ 5-oxidoreductase (rxn00196_c0), EC 1.2.1.3
   H2O + NADP + 2,5-Dioxopentanoate ⇌ 2 H+ + NADPH + 2-Oxoglutarate  (cytosol)
   Genes: CP102272_1_22 or CP102272_1_2218 or CP102272_1_873
   KEGG R00264; MetaNetX MNXR106443

4. D-glucarate hydro-lyase (rxn07845_c0), EC 4.2.1.40
   D-Glucarate → H2O + 2-Dehydro-3-deoxy-D-glucarate  (cytosol)
   Genes: CP102272_1_3446 or CP102272_1_3447
   KEGG R08056; MetaNetX MNXR111637